Cardiolipin Biosynthesis CL(22:5(4Z,7Z,10Z,13Z,16Z)/18:0/16:1(9Z)/22:6(4Z,7Z,10Z,13Z,16Z,19Z)) (SMP0695386)

Organism: Rattus norvegicus
Category: Metabolite Pathway / Metabolic

Summary:
Cardiolipin (CL) is an important component of the inner mitochondrial membrane where it constitutes about 20% of the total lipid composition. It is essential for the optimal function of numerous enzymes that are involved in mitochondrial energy metabolism (Wikipedia). Cardiolipin biosynthesis occurs mainly in the mitochondria, but there also exists an alternative synthesis route for CDP-diacylglycerol that takes place in the endoplasmic reticulum. This second route may supplement this pathway. All membrane-localized enzymes are coloured dark green in the image. First, dihydroxyacetone phosphate (or glycerone phosphate) from glycolysis is used by the cytosolic enzyme glycerol-3-phosphate dehydrogenase [NAD(+)] to synthesize sn-glycerol 3-phosphate. Second, the mitochondrial outer membrane enzyme glycerol-3-phosphate acyltransferase esterifies an acyl-group to the sn-1 position of sn-glycerol 3-phosphate to form 1-acyl-sn-glycerol 3-phosphate (lysophosphatidic acid or LPA). Third, the enzyme 1-acyl-sn-glycerol-3-phosphate acyltransferase converts LPA into phosphatidic acid (PA or 1,2-diacyl-sn-glycerol 3-phosphate) by esterifying an acyl-group to the sn-2 position of the glycerol backbone. PA is then transferred to the inner mitochondrial membrane to continue cardiolipin synthesis. Fourth, magnesium-dependent phosphatidate cytidylyltransferase catalyzes the conversion of PA into CDP-diacylglycerol. Fifth, CDP-diacylglycerol--glycerol-3-phosphate 3-phosphatidyltransferase synthesizes phosphatidylglycerophosphate (PGP). Sixth, phosphatidylglycerophosphatase and protein-tyrosine phosphatase dephosphorylates PGP to form phosphatidylglycerol (PG). Last, cardiolipin synthase catalyzes the synthesis of cardiolipin by transferring a phosphatidyl group from a second CDP-diacylglycerol to PG. It requires a divalent metal cation cofactor.

References:
PMID 15057822, PMID 22673903, PMID 15489334, PMID 15632090